A KEGG organism pathway
Organism: Aeromonas oralensis (Prokaryotes > Bacteria > other Gammaproteobacteria > Aeromonas)
Projected from a reference pathway through KEGG orthologs, so not all of it need apply to this organism.
Only part of this genome's gene assignments is listed here.

[Reaction sequence 1 (genes listed for only part of it)]
1) alpha-D-Glucose => alpha-D-Glucose 6-phosphate. ATP + alpha-D-Glucose <=> ADP + alpha-D-Glucose 6-phosphate (R01786, EC 2.7.1.2). Catalysed by glucokinase: glk (ACPDZI_06540). Alternatively: Polyphosphate + alpha-D-Glucose <=> Polyphosphate + alpha-D-Glucose 6-phosphate (R02189, EC 2.7.1.63). Catalysed by polyphosphate glucokinase: ppgK (ACPDZI_04405).
2) alpha-D-Glucose 6-phosphate <=> D-Fructose 6-phosphate (R13199, EC 5.3.1.9). Catalysed by glucose-6-phosphate isomerase: pgi (ACPDZI_00050).
3) D-Fructose 6-phosphate => D-Fructose 1,6-bisphosphate. ATP + D-Fructose 6-phosphate <=> ADP + D-Fructose 1,6-bisphosphate (R00756, EC 2.7.1.11). Catalysed by 6-phosphofructokinase 1: pfkA (ACPDZI_11750).
4) D-Fructose 1,6-bisphosphate <=> Glycerone phosphate + D-Glyceraldehyde 3-phosphate (R01068, EC 4.1.2.13). Catalysed by fructose-bisphosphate aldolase, class II: fbaA (ACPDZI_03670).
5) Glycerone phosphate <=> D-Glyceraldehyde 3-phosphate. D-Glyceraldehyde 3-phosphate <=> Glycerone phosphate (R01015, EC 5.3.1.1). Catalysed by triosephosphate isomerase (TIM): tpiA (ACPDZI_11745), tpiA (ACPDZI_16985).
6) D-Glyceraldehyde 3-phosphate <=> 3-Phospho-D-glyceroyl phosphate. D-Glyceraldehyde 3-phosphate + Orthophosphate + NAD+ <=> 3-Phospho-D-glyceroyl phosphate + NADH + H+ (R01061, EC 1.2.1.12). Catalysed by glyceraldehyde 3-phosphate dehydrogenase (phosphorylating): ACPDZI_17280.
7) 3-Phospho-D-glyceroyl phosphate <=> 3-Phospho-D-glycerate. Reaction R01512.
8) 3-Phospho-D-glycerate <=> 2-Phospho-D-glycerate. 2-Phospho-D-glycerate <=> 3-Phospho-D-glycerate (R01518, EC 5.4.2.12). Catalysed by 2,3-bisphosphoglycerate-independent phosphoglycerate mutase: gpmM (ACPDZI_00770).
9) 2-Phospho-D-glycerate <=> Phosphoenolpyruvate. 2-Phospho-D-glycerate <=> Phosphoenolpyruvate + H2O (R00658, EC 4.2.1.11). Catalysed by enolase 1/2/3: eno (ACPDZI_03880).
10) Phosphoenolpyruvate => Pyruvate. ATP + Pyruvate <=> ADP + Phosphoenolpyruvate (R00200, EC 2.7.1.40). Catalysed by pyruvate kinase: pyk (ACPDZI_06530), pykF (ACPDZI_15655), pyk (ACPDZI_22460).

[Reaction sequence 2]
1) 2-Oxoglutarate + Enzyme N6-(lipoyl)lysine => [Dihydrolipoyllysine-residue succinyltransferase] S-succinyldihydrolipoyllysine. 2-Oxoglutarate + Thiamin diphosphate <=> 3-Carboxy-1-hydroxypropyl-ThPP + CO2 (R00621, EC 1.2.4.2). Catalysed by 2-oxoglutarate dehydrogenase E1 component: sucA (ACPDZI_09715). Then: 3-Carboxy-1-hydroxypropyl-ThPP + Enzyme N6-(lipoyl)lysine <=> [Dihydrolipoyllysine-residue succinyltransferase] S-succinyldihydrolipoyllysine + Thiamin diphosphate (R03316, EC 1.2.4.2). Catalysed by 2-oxoglutarate dehydrogenase E1 component: sucA. Alternatively: 2-Oxoglutarate + Enzyme N6-(lipoyl)lysine <=> [Dihydrolipoyllysine-residue succinyltransferase] S-succinyldihydrolipoyllysine + CO2 (R01700, EC 1.2.4.2). Catalysed by 2-oxoglutarate dehydrogenase E1 component: sucA.
2) [Dihydrolipoyllysine-residue succinyltransferase] S-succinyldihydrolipoyllysine => Succinyl-CoA + Enzyme N6-(dihydrolipoyl)lysine. Succinyl-CoA + Enzyme N6-(dihydrolipoyl)lysine <=> CoA + [Dihydrolipoyllysine-residue succinyltransferase] S-succinyldihydrolipoyllysine (R02570, EC 2.3.1.61). Catalysed by 2-oxoglutarate dehydrogenase E2 component (dihydrolipoamide succinyltransferase): odhB (ACPDZI_09720).
3) Enzyme N6-(dihydrolipoyl)lysine => Enzyme N6-(lipoyl)lysine. Enzyme N6-(dihydrolipoyl)lysine + NAD+ <=> Enzyme N6-(lipoyl)lysine + NADH + H+ (R07618, EC 1.8.1.4). Catalysed by dihydrolipoyl dehydrogenase: lpdA (ACPDZI_19900).
4) Succinyl-CoA <=> Succinate. ATP + Succinate + CoA <=> ADP + Orthophosphate + Succinyl-CoA (R00405, EC 6.2.1.5). Catalysed by succinyl-CoA synthetase alpha subunit: sucD (ACPDZI_09730); succinyl-CoA synthetase beta subunit: sucC (ACPDZI_09725).
5) Succinate <=> Fumarate. Quinone + Succinate <=> Hydroquinone + Fumarate (R02164, EC 1.3.5.1). Catalysed by succinate dehydrogenase flavoprotein subunit: sdhA (ACPDZI_09705); succinate dehydrogenase membrane anchor subunit: sdhD (ACPDZI_23405); succinate dehydrogenase flavoprotein subunit: frdA (ACPDZI_16455); succinate dehydrogenase subunit D: frdD (ACPDZI_16470).
6) Fumarate <=> (S)-Malate. (S)-Malate <=> Fumarate + H2O (R01082, EC 4.2.1.2). Catalysed by fumarate hydratase, class II: fumC (ACPDZI_16910).
7) (S)-Malate <=> Oxaloacetate. (S)-Malate + NAD+ <=> Oxaloacetate + NADH + H+ (R00342, EC 1.1.1.37). Catalysed by malate dehydrogenase: mdh (ACPDZI_02710).

[Reaction sequence 3]
1) Acetyl-CoA + Oxaloacetate <=> Citrate. Citrate + CoA <=> Acetyl-CoA + H2O + Oxaloacetate (R00351, EC 2.3.3.5). Catalysed by 2-methylcitrate synthase: prpC (ACPDZI_11055).
2) Citrate => cis-Aconitate. Citrate <=> cis-Aconitate + H2O (R01325, EC 4.2.1.3). Catalysed by aconitate hydratase 2 / 2-methylisocitrate dehydratase: acnB (ACPDZI_19875).
3) cis-Aconitate => Isocitrate. Isocitrate <=> cis-Aconitate + H2O (R01900, EC 4.2.1.3). Catalysed by aconitate hydratase 2 / 2-methylisocitrate dehydratase: acnB.
4) Isocitrate => Glyoxylate. Isocitrate <=> Succinate + Glyoxylate (R00479, EC 4.1.3.1). Catalysed by isocitrate/methylisocitrate lyase: aceA (ACPDZI_07670).
5) Acetyl-CoA + Glyoxylate <=> (S)-Malate. (S)-Malate + CoA <=> Acetyl-CoA + H2O + Glyoxylate (R00472, EC 2.3.3.9). Catalysed by malate synthase: aceB (ACPDZI_07675).
6) (S)-Malate <=> Oxaloacetate. Reaction R00342 (mdh), as in step 7 of reaction sequence 2.

[Reaction sequence 4 (genes listed for only part of it)]
1) D-Fructose 6-phosphate + D-Glyceraldehyde 3-phosphate <=> D-Erythrose 4-phosphate + D-Xylulose 5-phosphate (R01067, EC 2.2.1.1). Catalysed by transketolase: tkt (ACPDZI_16025).
2) D-Erythrose 4-phosphate + D-Fructose 6-phosphate <=> Sedoheptulose 7-phosphate + D-Glyceraldehyde 3-phosphate. Sedoheptulose 7-phosphate + D-Glyceraldehyde 3-phosphate <=> D-Erythrose 4-phosphate + D-Fructose 6-phosphate (R08575, EC 2.2.1.2). Catalysed by transaldolase: tal (ACPDZI_16105).
3) Sedoheptulose 7-phosphate + D-Glyceraldehyde 3-phosphate <=> D-Ribose 5-phosphate + D-Xylulose 5-phosphate (R01641, EC 2.2.1.1). Catalysed by transketolase: tkt.
4) D-Xylulose 5-phosphate <=> D-Ribulose 5-phosphate. Reaction R01529.
5) D-Ribulose 5-phosphate <=> D-Ribose 5-phosphate. D-Ribose 5-phosphate <=> D-Ribulose 5-phosphate (R01056, EC 5.3.1.6). Catalysed by ribose 5-phosphate isomerase A: rpiA (ACPDZI_14080).

[Reaction sequence 5]
1) Glycine + Lipoylprotein <=> [Protein]-S8-aminomethyldihydrolipoyllysine + CO2 (R03425, EC 1.4.4.2). Catalysed by glycine cleavage system P protein (glycine dehydrogenase): gcvP (ACPDZI_08630).
2) [Protein]-S8-aminomethyldihydrolipoyllysine + Tetrahydrofolate <=> Dihydrolipoylprotein + 5,10-Methylenetetrahydrofolate + Ammonia (R04125, EC 2.1.2.10). Catalysed by glycine cleavage system T protein (aminomethyltransferase): gcvT (ACPDZI_08620).
3) Dihydrolipoylprotein => Lipoylprotein. Dihydrolipoylprotein + NAD+ <=> Lipoylprotein + NADH + H+ (R03815, EC 1.8.1.4). Catalysed by dihydrolipoyl dehydrogenase: lpdA.
4) From the substrate of step 2: Glycine + Tetrahydrofolate => Ammonia + 5,10-Methylenetetrahydrofolate. Glycine + Tetrahydrofolate + NAD+ <=> 5,10-Methylenetetrahydrofolate + Ammonia + CO2 + NADH + H+ (R01221, EC 1.4.1.27). Catalysed by glycine cleavage system P protein (glycine dehydrogenase): gcvP; dihydrolipoyl dehydrogenase: lpdA; glycine cleavage system T protein (aminomethyltransferase): gcvT; glycine cleavage system H protein: gcvH (ACPDZI_08625).

[Reaction sequence 6]
1) Oxaloacetate + Acetyl-CoA <=> Citrate. Reaction R00351 (prpC), as in step 1 of reaction sequence 3.
2) Citrate => Isocitrate. Reaction R01325 (acnB), as in step 2 of reaction sequence 3. Then: Reaction R01900 (acnB), as in step 3 of reaction sequence 3. Alternatively: Citrate <=> Isocitrate (R01324, EC 4.2.1.3). Catalysed by aconitate hydratase 2 / 2-methylisocitrate dehydratase: acnB.
3) Isocitrate => 2-Oxoglutarate. Isocitrate + NADP+ <=> Oxalosuccinate + NADPH + H+ (R01899, EC 1.1.1.42). Catalysed by isocitrate dehydrogenase: icd (ACPDZI_06940). Then: Oxalosuccinate <=> 2-Oxoglutarate + CO2 (R00268, EC 1.1.1.42). Catalysed by isocitrate dehydrogenase: icd. Alternatively: Isocitrate + NADP+ <=> 2-Oxoglutarate + CO2 + NADPH + H+ (R00267, EC 1.1.1.42). Catalysed by isocitrate dehydrogenase: icd.

[Reaction sequence 7 (genes listed for only part of it)]
1) Pyruvate + Thiamin diphosphate => 2-(alpha-Hydroxyethyl)thiamine diphosphate. Reaction R00014.
2) 2-(alpha-Hydroxyethyl)thiamine diphosphate + Enzyme N6-(lipoyl)lysine => [Dihydrolipoyllysine-residue acetyltransferase] S-acetyldihydrolipoyllysine + Thiamin diphosphate. Reaction R03270.
3) [Dihydrolipoyllysine-residue acetyltransferase] S-acetyldihydrolipoyllysine => Acetyl-CoA + Enzyme N6-(dihydrolipoyl)lysine. Acetyl-CoA + Enzyme N6-(dihydrolipoyl)lysine <=> CoA + [Dihydrolipoyllysine-residue acetyltransferase] S-acetyldihydrolipoyllysine (R02569, EC 2.3.1.12). Catalysed by pyruvate dehydrogenase E2 component (dihydrolipoyllysine-residue acetyltransferase): aceF (ACPDZI_19905).
* Alternative to steps 1-3: Pyruvate => Acetyl-CoA. Pyruvate + CoA + NAD+ <=> Acetyl-CoA + CO2 + NADH + H+ (R00209, EC 1.2.1.104). Catalysed by dihydrolipoyl dehydrogenase: lpdA; pyruvate dehydrogenase E2 component (dihydrolipoyllysine-residue acetyltransferase): aceF. Alternatively: 2 Reduced ferredoxin + Acetyl-CoA + CO2 + 2 H+ <=> 2 Oxidized ferredoxin + Pyruvate + CoA (R01196, EC 1.2.7.1). Catalysed by pyruvate-ferredoxin/flavodoxin oxidoreductase: nifJ (ACPDZI_16280). Alternatively: Pyruvate + CoA + Oxidized flavodoxin <=> Acetyl-CoA + CO2 + Reduced flavodoxin (R10866, EC 1.2.8.1). Catalysed by pyruvate-ferredoxin/flavodoxin oxidoreductase: nifJ.
4) Enzyme N6-(dihydrolipoyl)lysine => Enzyme N6-(lipoyl)lysine. Reaction R07618 (lpdA), as in step 3 of reaction sequence 2.

[Reaction sequence 8]
1) L-Serine => O-Acetyl-L-serine. L-Serine + Acetyl-CoA <=> O-Acetyl-L-serine + CoA (R00586, EC 2.3.1.30). Catalysed by serine O-acetyltransferase: cysE (ACPDZI_00235).
2) O-Acetyl-L-serine + Hydrogen sulfide => L-Cysteine. O-Acetyl-L-serine + Hydrogen sulfide <=> L-Cysteine + Acetate (R00897, EC 2.5.1.47). Catalysed by cysteine synthase: cysK (ACPDZI_15570).

[Reaction sequence 9 (genes listed for only part of it)]
1) Acetyl-CoA <=> Pyruvate. Reaction R01196 (nifJ), as in the alternative to steps 1-3 of reaction sequence 7. Alternatively: Reaction R10866 (nifJ), as in the alternative to steps 1-3 of reaction sequence 7.
2) Pyruvate => Phosphoenolpyruvate. ATP + Pyruvate + H2O <=> AMP + Phosphoenolpyruvate + Orthophosphate (R00199, EC 2.7.9.2). Catalysed by pyruvate, water dikinase: ppsA (ACPDZI_13850).
3) Phosphoenolpyruvate => Oxaloacetate. Orthophosphate + Oxaloacetate <=> H2O + Phosphoenolpyruvate + CO2 (R00345, EC 4.1.1.31). Catalysed by phosphoenolpyruvate carboxylase: ppc (ACPDZI_02325).
4) Oxaloacetate <=> (S)-Malate. Reaction R00342 (mdh), as in step 7 of reaction sequence 2.
5) (S)-Malate <=> Fumarate. Reaction R01082 (fumC), as in step 6 of reaction sequence 2.
6) Fumarate <=> Succinate. Reaction R02164 (sdhA, sdhD, frdA, frdD), as in step 5 of reaction sequence 2.
7) Succinate <=> Succinyl-CoA. Reaction R00405 (sucD, sucC), as in step 4 of reaction sequence 2.
8) Succinyl-CoA <=> 2-Oxoglutarate. Reaction R01197.
9) 2-Oxoglutarate <=> Isocitrate. Reaction R00267 (icd), as in step 3 of reaction sequence 6.
10) Isocitrate => cis-Aconitate. Reaction R01900 (acnB), as in step 3 of reaction sequence 3.
11) cis-Aconitate => Citrate. Reaction R01325 (acnB), as in step 2 of reaction sequence 3.
12) Citrate => (3S)-Citryl-CoA. Reaction R01322.
13) (3S)-Citryl-CoA => Oxaloacetate + Acetyl-CoA. Reaction R00354.

[Reaction sequence 10 (genes listed for only part of it)]
1) CO2 + D-Ribulose 1,5-bisphosphate => 3-Phospho-D-glycerate. Reaction R00024.
2) 3-Phospho-D-glycerate <=> 3-Phospho-D-glyceroyl phosphate. Reaction R01512.
3) 3-Phospho-D-glyceroyl phosphate <=> D-Glyceraldehyde 3-phosphate. Reaction R01061 (ACPDZI_17280), as in step 6 of reaction sequence 1.
4) D-Glyceraldehyde 3-phosphate <=> Glycerone phosphate. Reaction R01015 (tpiA), as in step 5 of reaction sequence 1.
5) D-Glyceraldehyde 3-phosphate + Glycerone phosphate <=> D-Fructose 1,6-bisphosphate. Reaction R01068 (fbaA), as in step 4 of reaction sequence 1.
6) D-Fructose 1,6-bisphosphate => D-Fructose 6-phosphate. D-Fructose 1,6-bisphosphate + H2O <=> D-Fructose 6-phosphate + Orthophosphate (R00762, EC 3.1.3.11). Catalysed by fructose-1,6-bisphosphatase II: glpX (ACPDZI_01690); fructose-1,6-bisphosphatase I: fbp (ACPDZI_12260).
7) D-Fructose 6-phosphate + D-Glyceraldehyde 3-phosphate <=> D-Erythrose 4-phosphate + D-Xylulose 5-phosphate. Reaction R01067 (tkt), as in step 1 of reaction sequence 4.
8) D-Erythrose 4-phosphate + Glycerone phosphate => Sedoheptulose 1,7-bisphosphate. Sedoheptulose 1,7-bisphosphate <=> Glycerone phosphate + D-Erythrose 4-phosphate (R01829, EC 4.1.2.13). Catalysed by fructose-bisphosphate aldolase, class II: fbaA.
9) From the product of step 7: D-Erythrose 4-phosphate + D-Fructose 6-phosphate <=> Sedoheptulose 7-phosphate + D-Glyceraldehyde 3-phosphate. Reaction R08575 (tal), as in step 2 of reaction sequence 4.
10) From the product of step 8: Sedoheptulose 1,7-bisphosphate => Sedoheptulose 7-phosphate. Reaction R01845.
11) Sedoheptulose 7-phosphate + D-Glyceraldehyde 3-phosphate <=> D-Ribose 5-phosphate + D-Xylulose 5-phosphate. Reaction R01641 (tkt), as in step 3 of reaction sequence 4.
12) D-Ribose 5-phosphate <=> D-Ribulose 5-phosphate. Reaction R01056 (rpiA), as in step 5 of reaction sequence 4.
13) From the product of step 11: D-Xylulose 5-phosphate <=> D-Ribulose 5-phosphate. Reaction R01529.
14) D-Ribulose 5-phosphate => D-Ribulose 1,5-bisphosphate. Reaction R01523.

[Reaction sequence 11 (genes listed for only part of it)]
1) 3-Phospho-D-glycerate => 3-Phosphonooxypyruvate. Reaction R01513.
2) 3-Phosphonooxypyruvate => O-Phospho-L-serine. O-Phospho-L-serine + 2-Oxoglutarate <=> 3-Phosphonooxypyruvate + L-Glutamate (R04173, EC 2.6.1.52). Catalysed by phosphoserine aminotransferase: serC (ACPDZI_12395).
3) O-Phospho-L-serine => L-Serine. O-Phospho-L-serine + H2O <=> L-Serine + Orthophosphate (R00582, EC 3.1.3.3). Catalysed by phosphoserine phosphatase: serB (ACPDZI_19010).

[Reaction sequence 12 (genes listed for only part of it)]
1) beta-D-Glucose 6-phosphate => D-Glucono-1,5-lactone 6-phosphate. Reaction R02736.
2) D-Glucono-1,5-lactone 6-phosphate => 6-Phospho-D-gluconate. D-Glucono-1,5-lactone 6-phosphate + H2O <=> 6-Phospho-D-gluconate (R02035, EC 3.1.1.31). Catalysed by 6-phosphogluconolactonase: pgl (ACPDZI_15670).
3) 6-Phospho-D-gluconate => 2-Dehydro-3-deoxy-6-phospho-D-gluconate. 6-Phospho-D-gluconate <=> 2-Dehydro-3-deoxy-6-phospho-D-gluconate + H2O (R02036, EC 4.2.1.12). Catalysed by phosphogluconate dehydratase: edd (ACPDZI_00745).
4) 2-Dehydro-3-deoxy-6-phospho-D-gluconate <=> D-Glyceraldehyde 3-phosphate + Pyruvate. Reaction R05605.

[Further reactions]
* Acetyl-CoA => Malonyl-CoA. ATP + Acetyl-CoA + HCO3- <=> ADP + Orthophosphate + Malonyl-CoA (R00742, EC 6.4.1.2). Catalysed by acetyl-CoA carboxylase, biotin carboxylase subunit: accC (ACPDZI_17190); acetyl-CoA carboxylase carboxyl transferase subunit beta: accD (ACPDZI_13790); acetyl-CoA carboxylase biotin carboxyl carrier protein: accB (ACPDZI_17185).
* 3-Hydroxypropionyl-CoA => Propenoyl-CoA. 3-Hydroxypropionyl-CoA <=> Propenoyl-CoA + H2O (R03045, EC 4.2.1.17). Catalysed by 3-hydroxyacyl-CoA dehydrogenase / enoyl-CoA hydratase / 3-hydroxybutyryl-CoA epimerase: fadJ (ACPDZI_10490); 3-hydroxyacyl-CoA dehydrogenase / enoyl-CoA hydratase / 3-hydroxybutyryl-CoA epimerase / enoyl-CoA isomerase: fadB (ACPDZI_23175).
* Crotonoyl-CoA <=> (S)-3-Hydroxybutanoyl-CoA. (S)-3-Hydroxybutanoyl-CoA <=> Crotonoyl-CoA + H2O (R03026, EC 4.2.1.17). Catalysed by 3-hydroxyacyl-CoA dehydrogenase / enoyl-CoA hydratase / 3-hydroxybutyryl-CoA epimerase: fadJ; 3-hydroxyacyl-CoA dehydrogenase / enoyl-CoA hydratase / 3-hydroxybutyryl-CoA epimerase / enoyl-CoA isomerase: fadB.
* (S)-3-Hydroxybutanoyl-CoA <=> Acetoacetyl-CoA. (S)-3-Hydroxybutanoyl-CoA + NAD+ <=> Acetoacetyl-CoA + NADH + H+ (R01975, EC 1.1.1.35). Catalysed by 3-hydroxyacyl-CoA dehydrogenase / enoyl-CoA hydratase / 3-hydroxybutyryl-CoA epimerase: fadJ; 3-hydroxyacyl-CoA dehydrogenase / enoyl-CoA hydratase / 3-hydroxybutyryl-CoA epimerase / enoyl-CoA isomerase: fadB.
* Hydrogen peroxide => Oxygen. 2 Hydrogen peroxide <=> Oxygen + 2 H2O (R00009, EC 1.11.1.6). Catalysed by catalase: ACPDZI_20825.
* Glycine => L-Serine. 5,10-Methylenetetrahydrofolate + Glycine + H2O <=> Tetrahydrofolate + L-Serine (R00945, EC 2.1.2.1). Catalysed by glycine hydroxymethyltransferase: glyA (ACPDZI_17130).
* Acetyl phosphate <=> Acetyl-CoA. Acetyl-CoA + Orthophosphate <=> CoA + Acetyl phosphate (R00230, EC 2.3.1.8). Catalysed by phosphate acetyltransferase: pta (ACPDZI_04255); putative phosphotransacetylase: ACPDZI_06415.
* Acetate => Acetyl-CoA. ATP + Acetate + CoA <=> AMP + Diphosphate + Acetyl-CoA (R00235, EC 6.2.1.1). Catalysed by acetyl-CoA synthetase: acs (ACPDZI_17175).
* 5,10-Methylenetetrahydrofolate => 5-Methyltetrahydrofolate. 5-Methyltetrahydrofolate + NAD+ <=> 5,10-Methylenetetrahydrofolate + NADH + H+ (R07168, EC 1.5.1.54). Catalysed by methylenetetrahydrofolate reductase (NADH): metF (ACPDZI_20590).
* 3-Oxopropanoate => Acetyl-CoA. 3-Oxopropanoate + CoA + NAD+ <=> Acetyl-CoA + CO2 + NADH + H+ (R00705, EC 1.2.1.18, 1.2.1.27). Catalysed by malonate-semialdehyde dehydrogenase (acetylating) / methylmalonate-semialdehyde dehydrogenase: ACPDZI_10090.
* 3-Oxopropanoate => Acetyl-CoA. 3-Oxopropanoate + CoA + NADP+ <=> Acetyl-CoA + CO2 + NADPH + H+ (R00706, EC 1.2.1.18). Catalysed by malonate-semialdehyde dehydrogenase (acetylating) / methylmalonate-semialdehyde dehydrogenase: ACPDZI_10090.
* Oxaloacetate => Phosphoenolpyruvate. ATP + Oxaloacetate <=> ADP + Phosphoenolpyruvate + CO2 (R00341, EC 4.1.1.49). Catalysed by phosphoenolpyruvate carboxykinase (ATP): pckA (ACPDZI_02185).
* D-Ribose 5-phosphate <=> 5-Phospho-alpha-D-ribose 1-diphosphate. ATP + D-Ribose 5-phosphate <=> AMP + 5-Phospho-alpha-D-ribose 1-diphosphate (R01049, EC 2.7.6.1). Catalysed by ribose-phosphate pyrophosphokinase: ACPDZI_16180.
* (Z)-But-2-ene-1,2,3-tricarboxylate <=> (2S,3R)-3-Hydroxybutane-1,2,3-tricarboxylate. (2S,3R)-3-Hydroxybutane-1,2,3-tricarboxylate <=> (Z)-But-2-ene-1,2,3-tricarboxylate + H2O (R04425, EC 4.2.1.99). Catalysed by aconitate hydratase 2 / 2-methylisocitrate dehydratase: acnB.
* Crotonoyl-CoA => Butanoyl-CoA. Butanoyl-CoA + NAD+ <=> Crotonoyl-CoA + NADH + H+ (R01171, EC 1.3.1.44). Catalysed by enoyl-[acyl-carrier protein] reductase / trans-2-enoyl-CoA reductase (NAD+): fabV (ACPDZI_13340), fabV (ACPDZI_22355).
* 2-Oxoglutarate => Succinyl-CoA. 2-Oxoglutarate + CoA + NAD+ <=> Succinyl-CoA + CO2 + NADH + H+ (R08549, EC 1.2.1.105). Catalysed by 2-oxoglutarate dehydrogenase E1 component: sucA; dihydrolipoyl dehydrogenase: lpdA; 2-oxoglutarate dehydrogenase E2 component (dihydrolipoamide succinyltransferase): odhB.
* alpha-D-Glucose 6-phosphate <=> beta-D-Fructose 6-phosphate (R02740, EC 5.3.1.9). Catalysed by glucose-6-phosphate isomerase: pgi.
* Formate => CO2. Formate + NAD+ <=> H+ + CO2 + NADH (R00519, EC 1.17.1.9). Catalysed by formate dehydrogenase iron-sulfur subunit: fdh3B (ACPDZI_15710).
* D-Gluconic acid => 6-Phospho-D-gluconate. ATP + D-Gluconic acid <=> ADP + 6-Phospho-D-gluconate (R01737, EC 2.7.1.12). Catalysed by gluconokinase: ACPDZI_00740.
* Formaldehyde => Formate. S-Formylglutathione + H2O <=> Formate + Glutathione (R00527, EC 3.1.2.12). Catalysed by S-formylglutathione hydrolase: fghA (ACPDZI_00345).

[Other genes on the map]
* prpB (ACPDZI_11050): methylisocitrate lyase [K03417; EC 4.1.3.30]

This pathway is Carbon metabolism - Aeromonas oralensis.
KEGG pathway aoj01200
Class: Pathway map

[Modules complete in this genome]
* Cysteine biosynthesis, serine => cysteine (M00021)
* Citrate cycle, first carbon oxidation, oxaloacetate => 2-oxoglutarate (M00010)
* Citrate cycle, second carbon oxidation, 2-oxoglutarate => oxaloacetate (M00011)
* Glyoxylate cycle (M00012)
* Glycolysis, core module involving three-carbon compounds (M00002)
* PRPP biosynthesis, ribose-5P => PRPP (M00005)
* Glycolysis (Embden-Meyerhof pathway), glucose => pyruvate (M00001)
* Pentose phosphate pathway, non-oxidative phase, fructose-6P => ribose-5P (M00007)
* Glycine cleavage system (M00621)
* Phosphate acetyltransferase-acetate kinase pathway, acetyl-CoA => acetate (M00579)
* CAM (Crassulacean acid metabolism), dark (M00168)
* Pyruvate oxidation, pyruvate => acetyl-CoA (M00307)
* Methylcitrate cycle (M00982)
